PWY-8187 in an organism or community that the file does not name
Subsystem of GCA_025148125.1 (dienerlab/2026_strain_course), a genome-scale metabolic model of an organism or community that the file does not name. It holds 8 reactions and 2 genes.

1. L-Arginine iminohydrolase, EC 3.5.3.6
   H2O + L-Arginine -> NH3 + Citrulline  (cytosol)
   KEGG R00552; MetaNetX MNXR95941

2. Carbamoyl-phosphate:L-ornithine carbamoyltransferase, EC 2.1.3.3
   Carbamoylphosphate + Ornithine -> Phosphate + H+ + Citrulline  (cytosol)
   Genes: CP102267_1_76
   KEGG R01398; MetaNetX MNXR102137

3. trans-4-Hydroxy-L-proline:NAD+ 5-oxidoreductase, EC 1.5.1.2
   NAD + trans-4-Hydroxy-L-proline -> 2 H+ + NADH + 3-Hydroxy-L-1-pyrroline-5-carboxylate  (cytosol)
   Genes: CP102267_1_588
   KEGG R03291; MetaNetX MNXR100698

4. trans-4-Hydroxy-L-proline:NADP+ 5-oxidoreductase, EC 1.5.1.2
   NADP + trans-4-Hydroxy-L-proline -> 2 H+ + NADPH + 3-Hydroxy-L-1-pyrroline-5-carboxylate  (cytosol)
   Genes: CP102267_1_588
   KEGG R03293; MetaNetX MNXR100699

5. L-glutamate 5-semialdehyde dehydratase (spontaneous)
   L-Glutamate5-semialdehyde -> H2O + H+ + 1-Pyrroline-5-carboxylate  (cytosol)
   KEGG R03314; MetaNetX MNXR99897

6. L-Proline:NAD+ 5-oxidoreductase, EC 1.5.1.2
   2 H+ + NADH + 1-Pyrroline-5-carboxylate -> NAD + L-Proline  (cytosol)
   Genes: CP102267_1_588
   KEGG R01248; MetaNetX MNXR102303

7. proline oxidase, EC 1.5.1.2
   L-Proline + Ubiquinone-8 -> H+ + 1-Pyrroline-5-carboxylate + Ubiquinol-8  (cytosol)
   Genes: CP102267_1_588

8. L-Proline:NADP+ 5-oxidoreductase, EC 1.5.1.2
   2 H+ + NADPH + 1-Pyrroline-5-carboxylate -> NADP + L-Proline  (cytosol)
   Genes: CP102267_1_588
   KEGG R01251; MetaNetX MNXR102302

Genes: CP102267_1_588, CP102267_1_76